# Cardiolipin Biosynthesis CL(18:1(11Z)/18:1(11Z)/20:3(5Z,8Z,11Z)/20:3(8Z,11Z,14Z)) (SMP0085073, PW086091)

Organism: Caenorhabditis elegans
Category: Metabolite Pathway / Metabolic

## Reactions and transport
1. NADH + Dihydroxyacetone phosphate + Hydrogen Ion => NAD + Glycerol 3-phosphate; catalyst: Glycerol-3-phosphate dehydrogenase [NAD(+)], cytoplasmic (gpdh-2)
2. Glycerol 3-phosphate + cis-Vaccenoyl-CoA => Coenzyme A + LPA(18:1(11Z)/0:0); catalyst: Probable glycerol-3-phosphate acyltransferase, mitochondrial (acl-6)
3. LPA(18:1(11Z)/0:0) + cis-Vaccenoyl-CoA => Coenzyme A + PA(18:1(11Z)/18:1(11Z)); catalyst: Putative 1-acyl-sn-glycerol-3-phosphate acyltransferase acl-1 (acl-1)
4. Transport: PA(18:1(11Z)/18:1(11Z)) [Mitochondrial Outer Membrane] => PA(18:1(11Z)/18:1(11Z)) [Mitochondrial Inner Membrane]
5. Cytidine triphosphate + PA(18:1(11Z)/18:1(11Z)) => Pyrophosphate + CDP-DG(18:1(11Z)/18:1(11Z)); catalyst: Phosphatidate cytidylyltransferase (cdgs-1); EC 2.7.7.41
6. CDP-DG(18:1(11Z)/18:1(11Z)) + Glycerol 3-phosphate => Cytidine monophosphate + PGP(18:1(11Z)/18:1(11Z)); catalyst: CDP-diacylglycerol--glycerol-3-phosphate 3-phosphatidyltransferase (pgs-1); EC 2.7.8.5
7. Water + PGP(18:1(11Z)/18:1(11Z)) => Phosphate + PG(18:1(11Z)/18:1(11Z)); catalyst: Uncharacterized protein (F13D11.3)
8. CDP-DG(20:3(5Z,8Z,11Z)/20:3(8Z,11Z,14Z)) + PG(18:1(11Z)/18:1(11Z)) => Cytidine monophosphate + CL(18:1(11Z)/18:1(11Z)/20:3(5Z,8Z,11Z)/20:3(8Z,11Z,14Z)); catalyst: Probable cardiolipin synthase (CMP-forming) (crls-1)

## Linked pathways
Glycolysis via Dihydroxyacetone phosphate

## Proteins
Probable glycerol-3-phosphate dehydrogenase 2 (gpdh-2, P34517); Probable cardiolipin synthase (CMP-forming) (crls-1, O01916); Uncharacterized protein (F13D11.3, Q19388); CDP-diacylglycerol--glycerol-3-phosphate 3-phosphatidyltransferase (pgs-1, Q9BL79); Phosphatidate cytidylyltransferase (cdgs-1, P53439); Putative 1-acyl-sn-glycerol-3-phosphate acyltransferase acl-1 (acl-1, Q93841); Probable glycerol-3-phosphate acyltransferase, mitochondrial (acl-6, Q22949)

## Metabolites
CDP-DG(18:1(11Z)/18:1(11Z)); CDP-DG(20:3(5Z,8Z,11Z)/20:3(8Z,11Z,14Z)); CL(18:1(11Z)/18:1(11Z)/20:3(5Z,8Z,11Z)/20:3(8Z,11Z,14Z)); Coenzyme A; Cytidine monophosphate; Cytidine triphosphate; Dihydroxyacetone phosphate; Glycerol 3-phosphate; Hydrogen Ion; LPA(18:1(11Z)/0:0); NAD; NADH; PA(18:1(11Z)/18:1(11Z)); PG(18:1(11Z)/18:1(11Z)); PGP(18:1(11Z)/18:1(11Z)); Phosphate; Pyrophosphate; Water; cis-Vaccenoyl-CoA

## Summary
Cardiolipin (CL) is an important component of the inner mitochondrial membrane where it constitutes about 20% of the total lipid composition. It is essential for the optimal function of numerous enzymes that are involved in mitochondrial energy metabolism (Wikipedia). Cardiolipin biosynthesis occurs mainly in the mitochondria, but there also exists an alternative synthesis route for CDP-diacylglycerol that takes place in the endoplasmic reticulum. This second route may supplement this pathway. All membrane-localized enzymes are coloured dark green in the image. First, dihydroxyacetone phosphate (or glycerone phosphate) from glycolysis is used by the cytosolic enzyme glycerol-3-phosphate dehydrogenase [NAD(+)] to synthesize sn-glycerol 3-phosphate. Second, the mitochondrial outer membrane enzyme glycerol-3-phosphate acyltransferase esterifies an acyl-group to the sn-1 position of sn-glycerol 3-phosphate to form 1-acyl-sn-glycerol 3-phosphate (lysophosphatidic acid or LPA). Third, the enzyme 1-acyl-sn-glycerol-3-phosphate acyltransferase converts LPA into phosphatidic acid (PA or 1,2-diacyl-sn-glycerol 3-phosphate) by esterifying an acyl-group to the sn-2 position of the glycerol backbone. PA is then transferred to the inner mitochondrial membrane to continue cardiolipin synthesis. Fourth, magnesium-dependent phosphatidate cytidylyltransferase catalyzes the conversion of PA into CDP-diacylglycerol. Fifth, CDP-diacylglycerol--glycerol-3-phosphate 3-phosphatidyltransferase synthesizes phosphatidylglycerophosphate (PGP). Sixth, phosphatidylglycerophosphatase and protein-tyrosine phosphatase dephosphorylates PGP to form phosphatidylglycerol (PG). Last, cardiolipin synthase catalyzes the synthesis of cardiolipin by transferring a phosphatidyl group from a second CDP-diacylglycerol to PG.

## References
PMID 22409430, PMID 28978773, PMID 26121959, PMID 7906398, PMID 9851916, PMID 24449268